One subsystem of Brevibacterium_linens_Metacyc (JunGeng/Microbiota-D3), a genome-scale metabolic model of Brevibacterium linens: 6 reactions and 8 genes.

1. fructose-bisphosphate aldolase;fructose-1,6-bisphosphate aldolase;D-fructose-1,6-bisphosphate D-glyceraldehyde-3-phosphate-lyase (glycerone-phosphate-forming);fructose bisphosphate aldolase;D-fructose 1,6-bisphosphate aldolase, EC 4.1.2.13
   beta-D-fructose 1,6-bisphosphate ⇌ glycerone phosphate + D-glyceraldehyde 3-phosphate  (system)
   Genes: WP_062862557.1

2. triose phosphate isomerase;D-glyceraldehyde-3-phosphate aldose-ketose-isomerase;triosephosphate isomerase;triose-phosphate isomerase, EC 5.3.1.1
   D-glyceraldehyde 3-phosphate ⇌ glycerone phosphate  (system)
   Genes: WP_062861698.1 or WP_062861699.1

3. enolase;phosphoglycerate enolase;phosphopyruvate hydratase, EC 4.2.1.11
   2-phospho-D-glycerate ⇌ phosphoenolpyruvate + H2O  (system)
   Genes: WP_062861336.1

4. phosphoenolpyruvate synthetase;pyruvate, water dikinase, EC 2.7.9.2
   ATP + pyruvate + H2O ⇌ AMP + phosphoenolpyruvate + 2 H+ + phosphate  (system)
   Genes: WP_062860423.1 or WP_062861372.1

5. pyruvate kinase, EC 2.7.1.40
   ADP + phosphoenolpyruvate + H+ → ATP + pyruvate  (system)
   Genes: WP_062861710.1

6. pyruvate carboxylase, EC 6.4.1.1
   ATP + hydrogencarbonate + pyruvate → ADP + oxaloacetate + H+ + phosphate  (system)
   Genes: WP_039207685.1

Genes: WP_062862557.1, WP_062861336.1, WP_062861698.1, WP_062861699.1, WP_039207685.1, WP_062860423.1, WP_062861372.1, WP_062861710.1

Subsystem: gluconeogenesis II (Methanobacterium thermoautotrophicum)